One subsystem of Path2Models BMID000000140816, a genome-scale metabolic model of Bifidobacterium longum subsp. longum (strain ATCC 15707 / DSM 20219 / JCM 1217 / NCTC 11818 / E194b): 3 reactions and 2 genes.
The model assigns no subsystems; reactions are grouped by the KEGG pathway of their KEGG reaction, so a group may be only a fragment of its pathway. Arrows are two-way because the pipeline did not curate directions.

1. R05657, EC 2.1.1.-
   1-phenanthrol + CH3-R ⇌ L-argininium(1+) + 1-methoxyphenanthrene  (intracellular)
   Genes: BLLJ_RS03890 [BLLJ_0756] or BLLJ_RS06245 [BLLJ_1210]

2. R09180, EC 2.1.1.-
   CH3-R + 1-Hydroxy-6-methoxypyrene ⇌ 1,6-Dimethoxypyrene + L-argininium(1+)  (intracellular)
   Genes: BLLJ_RS03890 [BLLJ_0756] or BLLJ_RS06245 [BLLJ_1210]

3. R09177, EC 2.1.1.-
   H(+) + S-adenosyl-L-homocysteine + 1-Methoxypyrene ⇌ S-adenosyl-L-methionine + 1-Hydroxypyrene  (intracellular)
   Genes: BLLJ_RS03890 [BLLJ_0756] or BLLJ_RS06245 [BLLJ_1210]

Genes: BLLJ_RS03890, BLLJ_RS06245

Subsystem: Polycyclic aromatic hydrocarbon degradation